One subsystem of iEco1339_MG1655 (brunopalau/BIO334), a genome-scale metabolic model of Escherichia coli str. K-12 substr. MG1655: 38 reactions and 30 genes.

1. D-alanine-D-alanine dipeptidase, EC 3.4.17.14
   H2O + D-Alanyl-D-alanine -> 2 D-Alanine  (cytosol)
   Genes: ddpX

2. murein D,D-endopeptidase (murein3px4p) (periplasm)
   two disacharide linked murein units, tripeptide crosslinked tetrapeptide (A2pm->D-ala) (middle of chain) + H2O -> two linked disacharide tetrapeptide and tripeptide murein units (uncrosslinked, middle of chain)  (periplasm)
   Genes: dacB or mepA or pbpG

3. murein lytic transglycosylase (murein4p3p) (periplasm)
   two linked disacharide tetrapeptide and tripeptide murein units (uncrosslinked, middle of chain) -> N-Acetyl-D-glucosamine(anhydrous)N-Acetylmuramyl-tetrapeptide + N-Acetyl-D-glucosamine(anhydrous)N-Acetylmuramyl-tripeptide  (periplasm)
   Genes: slt or mltA or mltB or emtA or mltC

4. N-Acetyl-D-glucosamine(anhydrous)N-Acetylmuramyl-tripeptide amidase (periplasm)
   H2O + N-Acetyl-D-glucosamine(anhydrous)N-Acetylmuramyl-tripeptide -> N-Acetyl-D-glucosamine(anhydrous)N-Acetylmuramic acid + L-alanine-D-glutamate-meso-2,6-diaminoheptanedioate  (periplasm)
   Genes: amiB or amiA or amiC

5. GlcNAc-anhMurNAc transport in via proton symport (periplasm)
   N-Acetyl-D-glucosamine(anhydrous)N-Acetylmuramic acid [periplasm] + H+ [periplasm] -> H+ [cytosol] + N-Acetyl-D-glucosamine(anhydrous)N-Acetylmuramic acid [cytosol]
   Genes: ampG

6. N-Acetyl-D-glucosamine(anhydrous)N-Acetylmuramyl beta -1,4-N-acetylglucosaminidase
   H2O + N-Acetyl-D-glucosamine(anhydrous)N-Acetylmuramic acid -> 1,6-anhydrous-N-Acetylmuramate + N-Acetyl-D-glucosamine  (cytosol)
   Genes: nagZ

7. N-acetylglucosamine kinase, EC 2.7.1.59
   ATP + N-Acetyl-D-glucosamine -> N-Acetyl-D-glucosamine 6-phosphate + ADP + H+  (cytosol)
   Genes: nagK

8. 1,6-anhydrous-N-Acetylmuramate kinase
   ATP + H2O + 1,6-anhydrous-N-Acetylmuramate -> N-acetylmuramate 6-phosphate + H+ + ADP  (cytosol)
   Genes: anmK

9. tripeptide (LalaDgluMdap) transport via ABC system (periplasm)
   ATP [cytosol] + H2O [cytosol] + L-alanine-D-glutamate-meso-2,6-diaminoheptanedioate [periplasm] -> Phosphate [cytosol] + H+ [cytosol] + L-alanine-D-glutamate-meso-2,6-diaminoheptanedioate [cytosol] + ADP [cytosol]
   Genes: oppB and oppC and oppD and oppF and mppA

10. L-alanyl-gamma-D-glutamyl-meso-diaminopimelate hydrolase
   L-alanine-D-glutamate-meso-2,6-diaminoheptanedioate + H2O -> meso-2,6-Diaminoheptanedioate + L-alanine-D-glutamate  (cytosol)
   Genes: mpaA

11. L-alanyl-gamma-glutamate epimerase
   L-alanine-D-glutamate <-> L-alanine-L-glutamate  (cytosol)
   Genes: ycjG

12. L-alanyl-gamma-L-glutamate peptidase
   H2O + L-alanine-L-glutamate -> L-Glutamate + L-Alanine  (cytosol)
   Genes: pepD

13. UDP-N-acetylmuramate:L-alanyl-gamma-D-glutamyl-meso-diaminopimelate ligase
   ATP + UDP-N-acetylmuramate + L-alanine-D-glutamate-meso-2,6-diaminoheptanedioate -> H+ + ADP + UDP-N-acetylmuramoyl-L-alanyl-D-gamma-glutamyl-meso-2,6-diaminopimelate + Phosphate  (cytosol)
   Genes: mpl

14. GlcNAc-anhMurNAc tripeptide transport in via proton symport (periplasm)
   N-Acetyl-D-glucosamine(anhydrous)N-Acetylmuramyl-tripeptide [periplasm] + H+ [periplasm] -> H+ [cytosol] + N-Acetyl-D-glucosamine(anhydrous)N-Acetylmuramyl-tripeptide [cytosol]
   Genes: ampG

15. N-Acetyl-D-glucosamine(anhydrous)N-Acetylmuramyl-tripeptide amidase
   N-Acetyl-D-glucosamine(anhydrous)N-Acetylmuramyl-tripeptide + H2O -> L-alanine-D-glutamate-meso-2,6-diaminoheptanedioate + N-Acetyl-D-glucosamine(anhydrous)N-Acetylmuramic acid  (cytosol)
   Genes: ampD or amiD

16. N-Acetyl-D-glucosamine(anhydrous)N-Acetylmuramyl-tripeptide beta -1,4-N-acetylglucosaminidase
   N-Acetyl-D-glucosamine(anhydrous)N-Acetylmuramyl-tripeptide + H2O -> 1,6-anhydrous-N-Acetylmuramyl-tripeptide + N-Acetyl-D-glucosamine  (cytosol)
   Genes: nagZ

17. anhydrous-N-Acetylmuramyl-tripeptide amidase
   1,6-anhydrous-N-Acetylmuramyl-tripeptide + H2O -> L-alanine-D-glutamate-meso-2,6-diaminoheptanedioate + 1,6-anhydrous-N-Acetylmuramate  (cytosol)
   Genes: ampD or amiD

18. N-Acetyl-D-glucosamine(anhydrous)N-Acetylmuramyl-tetrapeptide amidase (periplasm)
   N-Acetyl-D-glucosamine(anhydrous)N-Acetylmuramyl-tetrapeptide + H2O -> N-Acetyl-D-glucosamine(anhydrous)N-Acetylmuramic acid + L-alanine-D-glutamate-meso-2,6-diaminoheptanedioate-D-alanine  (periplasm)
   Genes: amiC or amiB or amiA

19. tetrapeptide L,D-carboxypeptidase (periplasm)
   H2O + L-alanine-D-glutamate-meso-2,6-diaminoheptanedioate-D-alanine -> L-alanine-D-glutamate-meso-2,6-diaminoheptanedioate + D-Alanine  (periplasm)
   Genes: NONE

20. tetrapeptide (LalaDgluMdapDala) transport via ABC system (periplasm)
   ATP [cytosol] + L-alanine-D-glutamate-meso-2,6-diaminoheptanedioate-D-alanine [periplasm] + H2O [cytosol] -> L-alanine-D-glutamate-meso-2,6-diaminoheptanedioate-D-alanine [cytosol] + H+ [cytosol] + ADP [cytosol] + Phosphate [cytosol]
   Genes: oppA and oppB and oppC and oppD and oppF

21. tetrapeptide L,D-carboxypeptidase
   H2O + L-alanine-D-glutamate-meso-2,6-diaminoheptanedioate-D-alanine -> D-Alanine + L-alanine-D-glutamate-meso-2,6-diaminoheptanedioate  (cytosol)
   Genes: ldcA

22. UDP-N-acetylmuramate:L-alanyl-gamma-D-glutamyl-meso-diaminopimelate-D-alanine ligase
   ATP + UDP-N-acetylmuramate + L-alanine-D-glutamate-meso-2,6-diaminoheptanedioate-D-alanine -> Phosphate + H+ + ADP + UDP-N-acetylmuramoyl-L-alanyl-D-gamma-glutamyl-meso-2,6-diaminopimelate-D-alanine  (cytosol)
   Genes: mpl

23. UDP-N-acetylmuramoyl-L-alanyl-D-gamma-glutamyl-meso-2,6-diaminopimelate-D-alanine L,D-carboxypeptidase
   H2O + UDP-N-acetylmuramoyl-L-alanyl-D-gamma-glutamyl-meso-2,6-diaminopimelate-D-alanine -> D-Alanine + UDP-N-acetylmuramoyl-L-alanyl-D-gamma-glutamyl-meso-2,6-diaminopimelate  (cytosol)
   Genes: ldcA

24. N-Acetyl-D-glucosamine(anhydrous)N-Acetylmuramyl-tetrapeptide L,D-carboxypeptidase (periplasmic)
   N-Acetyl-D-glucosamine(anhydrous)N-Acetylmuramyl-tetrapeptide + H2O -> D-Alanine + N-Acetyl-D-glucosamine(anhydrous)N-Acetylmuramyl-tripeptide  (periplasm)
   Genes: NONE

25. GlcNAc-anhMurNAc tetrapeptide transport in via proton symport (periplasm)
   N-Acetyl-D-glucosamine(anhydrous)N-Acetylmuramyl-tetrapeptide [periplasm] + H+ [periplasm] -> H+ [cytosol] + N-Acetyl-D-glucosamine(anhydrous)N-Acetylmuramyl-tetrapeptide [cytosol]
   Genes: ampG

26. N-Acetyl-D-glucosamine(anhydrous)N-Acetylmuramyl-tetrapeptide amidase
   H2O + N-Acetyl-D-glucosamine(anhydrous)N-Acetylmuramyl-tetrapeptide -> N-Acetyl-D-glucosamine(anhydrous)N-Acetylmuramic acid + L-alanine-D-glutamate-meso-2,6-diaminoheptanedioate-D-alanine  (cytosol)
   Genes: ampD or amiD

27. N-Acetyl-D-glucosamine(anhydrous)N-Acetylmuramyl-tetrapeptide L,D-carboxypeptidase
   H2O + N-Acetyl-D-glucosamine(anhydrous)N-Acetylmuramyl-tetrapeptide -> D-Alanine + N-Acetyl-D-glucosamine(anhydrous)N-Acetylmuramyl-tripeptide  (cytosol)
   Genes: ldcA

28. N-Acetyl-D-glucosamine(anhydrous)N-Acetylmuramyl-tetrapeptide beta -1,4-N-acetylglucosaminidase
   H2O + N-Acetyl-D-glucosamine(anhydrous)N-Acetylmuramyl-tetrapeptide -> 1,6-anhydrous-N-Acetylmuramyl-tetrapeptide + N-Acetyl-D-glucosamine  (cytosol)
   Genes: nagZ

29. anhydrous-N-Acetylmuramyl-tetrapeptide amidase
   1,6-anhydrous-N-Acetylmuramyl-tetrapeptide + H2O -> L-alanine-D-glutamate-meso-2,6-diaminoheptanedioate-D-alanine + 1,6-anhydrous-N-Acetylmuramate  (cytosol)
   Genes: ampD or amiD

30. anhydrous-N-Acetylmuramyl-tetrapeptide L,D-carboxypeptidase
   1,6-anhydrous-N-Acetylmuramyl-tetrapeptide + H2O -> 1,6-anhydrous-N-Acetylmuramyl-tripeptide + D-Alanine  (cytosol)
   Genes: ldcA

31. murein D,D-endopeptidase (murein5px4p) (periplasm)
   two disacharide linked murein units, pentapeptide crosslinked tetrapeptide (A2pm->D-ala) (middle of chain) + H2O -> two linked disacharide pentapeptide and tetrapeptide murein units (uncrosslinked, middle of chain)  (periplasm)
   Genes: dacB or mepA or pbpG

32. murein D,D-endopeptidase (murein4px4px4p) (periplasm)
   three disacharide linked murein units (tetrapeptide crosslinked tetrapeptide (A2pm->D-ala) and tetrapeptide corsslinked tetrapeptide (A2pm->D-ala)) (middle of chain) + H2O -> three disacharide linked murein units (tetrapeptide crosslinked tetrapeptide (A2pm->D-ala), one uncrosslinked tetrapaptide) (middle of chain)  (periplasm)
   Genes: dacB or mepA or pbpG

33. murein lytic transglycosylase (murein4px4p4p) (periplasm)
   three disacharide linked murein units (tetrapeptide crosslinked tetrapeptide (A2pm->D-ala), one uncrosslinked tetrapaptide) (middle of chain) -> N-Acetyl-D-glucosamine(anhydrous)N-Acetylmuramyl-tetrapeptide + two disacharide linked murein units, tetrapeptide corsslinked tetrapeptide (A2pm->D-ala) (middle of chain)  (periplasm)
   Genes: slt or mltA or mltB or emtA or mltC

34. murein D,D-endopeptidase (murein4px4p) (periplasm)
   two disacharide linked murein units, tetrapeptide corsslinked tetrapeptide (A2pm->D-ala) (middle of chain) + H2O -> two linked disacharide tetrapeptide murein units (uncrosslinked, middle of chain)  (periplasm)
   Genes: dacB or mepA or pbpG

35. murein lytic transglycosylase (murein4p4p) (periplasm)
   two linked disacharide tetrapeptide murein units (uncrosslinked, middle of chain) -> 2 N-Acetyl-D-glucosamine(anhydrous)N-Acetylmuramyl-tetrapeptide  (periplasm)
   Genes: slt or mltA or mltB or emtA or mltC

36. murein L,D-endopeptidase (murein3px3p) (periplasm)
   H2O + two disacharide linked murein units, tripeptide crosslinked tripeptide (A2pm->A2pm) (middle of chain) -> two linked disacharide tripeptide murein units (uncrosslinked, middle of chain)  (periplasm)
   Genes: NONE

37. murein lytic transglycosylase (murein3p3p) (periplasm)
   two linked disacharide tripeptide murein units (uncrosslinked, middle of chain) -> 2 N-Acetyl-D-glucosamine(anhydrous)N-Acetylmuramyl-tripeptide  (periplasm)
   Genes: slt or mltA or mltB or emtA or mltC

38. murein L,D-endopeptidase (murein5px3p) (periplasm)
   two disacharide linked murein units, pentapeptide corsslinked tripeptide (A2pm->A2pm) (middle of chain) + H2O -> two linked disacharide pentapeptide and tripeptide murein units (uncrosslinked, middle of chain)  (periplasm)
   Genes: NONE

Subsystem: Murein Recycling